A KEGG organism pathway
Organism: Wolbachia endosymbiont of Drosophila innubila (Prokaryotes > Bacteria > Alphaproteobacteria > Wolbachia)
The steps and any description are KEGG's general ones. This genome's genes are matched to them by orthology.

Reaction sequence 1:
(1) Pyruvate + Thiamin diphosphate => 2-(alpha-Hydroxyethyl)thiamine diphosphate. Pyruvate + Thiamin diphosphate <=> 2-(alpha-Hydroxyethyl)thiamine diphosphate + CO2 (R00014, EC 1.2.4.1). Catalysed by pyruvate dehydrogenase E1 component subunit alpha: pdhA (J4T77_01550); pyruvate dehydrogenase E1 component subunit beta: J4T77_01280.
(2) 2-(alpha-Hydroxyethyl)thiamine diphosphate + Enzyme N6-(lipoyl)lysine <=> [Dihydrolipoyllysine-residue acetyltransferase] S-acetyldihydrolipoyllysine + Thiamin diphosphate (R03270, EC 1.2.4.1). Catalysed by pyruvate dehydrogenase E1 component subunit alpha: pdhA; pyruvate dehydrogenase E1 component subunit beta: J4T77_01280.
(3) [Dihydrolipoyllysine-residue acetyltransferase] S-acetyldihydrolipoyllysine <=> Acetyl-CoA + Enzyme N6-(dihydrolipoyl)lysine. Acetyl-CoA + Enzyme N6-(dihydrolipoyl)lysine <=> CoA + [Dihydrolipoyllysine-residue acetyltransferase] S-acetyldihydrolipoyllysine (R02569, EC 2.3.1.12). Catalysed by pyruvate dehydrogenase E2 component (dihydrolipoyllysine-residue acetyltransferase): J4T77_06105.
- Alternative to steps 1-3: Pyruvate => Acetyl-CoA. Pyruvate + CoA + NAD+ <=> Acetyl-CoA + CO2 + NADH + H+ (R00209, EC 1.2.1.104). Catalysed by pyruvate dehydrogenase E1 component subunit alpha: pdhA; pyruvate dehydrogenase E1 component subunit beta: J4T77_01280; dihydrolipoyl dehydrogenase: lpdA (J4T77_02145), lpdA (J4T77_03805); pyruvate dehydrogenase E2 component (dihydrolipoyllysine-residue acetyltransferase): J4T77_06105.
(4) Enzyme N6-(dihydrolipoyl)lysine <=> Enzyme N6-(lipoyl)lysine. Enzyme N6-(dihydrolipoyl)lysine + NAD+ <=> Enzyme N6-(lipoyl)lysine + NADH + H+ (R07618, EC 1.8.1.4). Catalysed by dihydrolipoyl dehydrogenase: lpdA.

Reaction sequence 2 (genes listed for only part of it):
(1) Oxaloacetate => Phosphoenolpyruvate. Reaction R00431 or R00726 or R00341. No gene is listed for this step.
(2) Phosphoenolpyruvate <=> 2-Phospho-D-glycerate. 2-Phospho-D-glycerate <=> Phosphoenolpyruvate + H2O (R00658, EC 4.2.1.11). Catalysed by enolase 1/2/3: eno (J4T77_01190).
(3) 2-Phospho-D-glycerate <=> 3-Phospho-D-glycerate (R01518, EC 5.4.2.12). Catalysed by 2,3-bisphosphoglycerate-independent phosphoglycerate mutase: gpmI (J4T77_04365).
(4) 3-Phospho-D-glycerate <=> 3-Phospho-D-glyceroyl phosphate. ATP + 3-Phospho-D-glycerate <=> ADP + 3-Phospho-D-glyceroyl phosphate (R01512, EC 2.7.2.3). Catalysed by phosphoglycerate kinase: J4T77_05940.
(5) 3-Phospho-D-glyceroyl phosphate <=> D-Glyceraldehyde 3-phosphate. D-Glyceraldehyde 3-phosphate + Orthophosphate + NAD+ <=> 3-Phospho-D-glyceroyl phosphate + NADH + H+ (R01061, EC 1.2.1.12). Catalysed by glyceraldehyde 3-phosphate dehydrogenase (phosphorylating): J4T77_01400.
(6) D-Glyceraldehyde 3-phosphate <=> Glycerone phosphate (R01015, EC 5.3.1.1). Catalysed by triosephosphate isomerase (TIM): J4T77_00450.
(7) Glycerone phosphate + D-Glyceraldehyde 3-phosphate <=> D-Fructose 1,6-bisphosphate. D-Fructose 1,6-bisphosphate <=> Glycerone phosphate + D-Glyceraldehyde 3-phosphate (R01068, EC 4.1.2.13). Catalysed by fructose-bisphosphate aldolase, class I: J4T77_06305.
(8) D-Fructose 1,6-bisphosphate => D-Fructose 6-phosphate. D-Fructose 1,6-bisphosphate + H2O <=> D-Fructose 6-phosphate + Orthophosphate (R00762, EC 3.1.3.11). Catalysed by fructose-1,6-bisphosphatase II: glpX (J4T77_03120).

Further reactions:
- Pyruvate <=> Phosphoenolpyruvate. ATP + Pyruvate + Orthophosphate <=> AMP + Phosphoenolpyruvate + Diphosphate (R00206, EC 2.7.9.1). Catalysed by pyruvate, orthophosphate dikinase: ppdK (J4T77_03130).

Name of this pathway: Glycolysis / Gluconeogenesis - Wolbachia endosymbiont of Drosophila innubila
KEGG pathway weh00010
Class: Metabolism > Carbohydrate metabolism

Glycolysis is the process of converting glucose into pyruvate and generating small amounts of ATP (energy) and NADH (reducing power). It is a central pathway that produces important precursor metabolites: six-carbon compounds of glucose-6P and fructose-6P and three-carbon compounds of glycerone-P, glyceraldehyde-3P, glycerate-3P, phosphoenolpyruvate, and pyruvate. Acetyl-CoA, another important precursor metabolite, is produced by oxidative decarboxylation of pyruvate. When the enzyme genes of this pathway are examined in completely sequenced genomes, the reaction steps of three-carbon compounds from glycerone-P to pyruvate form a conserved core module, which is found in almost all organisms and which sometimes contains operon structures in bacterial genomes. Gluconeogenesis is a synthesis pathway of glucose from noncarbohydrate precursors. It is essentially a reversal of glycolysis with minor variations of alternative paths.

Modules complete in this genome:
- Pyruvate oxidation, pyruvate => acetyl-CoA (M00307)
